# Phosphatidylcholine Biosynthesis PC(22:0/18:0) (SMP0131153)

Organism: Mus musculus
Category: Metabolite Pathway / Metabolic

## Description
Phosphatidylcholines (PC) are a class of phospholipids that incorporate a phosphocholine headgroup into a diacylglycerol backbone. They are the most abundant phospholipid in eukaryotic cell membranes and has both structural and signalling roles. In eukaryotes, there exist two phosphatidylcholine biosynthesis pathways: the Kennedy pathway and the methylation pathway. The Kennedy pathway begins with the direct phosphorylation of free choline into phosphocholine followed by conversion into CDP-choline and subsequently phosphatidylcholine. It is the major synthesis route in animals. The methylation pathway involves the 3 successive methylations of phosphatidylethanolamine to form phosphatidylcholine. The first reaction of the Kennedy pathway involves the cytosol-localized enzyme choline/ethanolamine kinase catalyzing the conversion of choline into phosphocholine. Second, choline-phosphate cytidylyltransferase, localized to the endoplasmic reticulum membrane, catalyzes the conversion of phosphocholine to CDP-choline. Last, choline/ethanolaminephosphotransferase catalyzes phosphatidylcholine biosynthesis from CDP-choline. It requires either magnesium or manganese ions as cofactors. A parallel Kennedy pathway forms phosphatidylethanolamine from ethanolamine - the only difference being a different enzyme, ethanolamine-phosphate cytidylyltransferase, catalyzing the second step. Phosphatidylethanolamine is also synthesized from phosphatidylserine in the mitochondrial membrane by phosphatidylserine decarboxylase. Phosphatidylethanolamine funnels into the methylation pathway in which phosphatidylethanolamine N-methyltransferase (PEMT) then catalyzes three sequential N-methylation steps to convert phosphatidylethanolamine to phosphatidylcholine. PEMT uses S-adenosyl-L-methionine as a methyl donor.

## Proteins
Ethanolamine-phosphate cytidylyltransferase (Pcyt2, Q922E4); Phosphatidylethanolamine N-methyltransferase (Pemt, Q61907); Phosphatidylethanolamine N-methyltransferase (Pemt, Q8R0I1); Choline-phosphate cytidylyltransferase; Choline/ethanolamine kinase; Choline/EthanolaminePhosphoTransferase

## Genes in the diagram
Chka, Cept1

## Metabolites
Adenosine diphosphate; Adenosine triphosphate; Carbon dioxide; CDP-Choline; CDP-ethanolamine; Choline; Cytidine monophosphate; Cytidine triphosphate; DG(22:0/18:0/0:0); Ethanolamine; Hydrogen Ion; O-Phosphoethanolamine; PC(22:0/18:0); PE(22:0/18:0); PE-NMe(22:0/18:0); PE-NMe2(22:0/18:0); Phosphorylcholine; PS(22:0/18:0); Pyrophosphate; S-Adenosylhomocysteine; S-Adenosylmethionine

## Reactions among these elements
1. Ethanolamine + Adenosine triphosphate => O-Phosphoethanolamine + Adenosine diphosphate + Hydrogen Ion; catalysed by Choline/ethanolamine kinase (Chka)
2. Cytidine triphosphate + O-Phosphoethanolamine => Pyrophosphate + CDP-ethanolamine; catalysed by Ethanolamine-phosphate cytidylyltransferase (Pcyt2)
3. CDP-ethanolamine + DG(22:0/18:0/0:0) => Cytidine monophosphate + PE(22:0/18:0); catalysed by Choline/ethanolaminephosphotransferase
4. S-Adenosylmethionine + PE(22:0/18:0) => S-Adenosylhomocysteine + PE-NMe(22:0/18:0); catalysed by Phosphatidylethanolamine N-methyltransferase
5. PE-NMe(22:0/18:0) + S-Adenosylmethionine => PE-NMe2(22:0/18:0) + S-Adenosylhomocysteine; catalysed by Phosphatidylethanolamine N-methyltransferase
6. S-Adenosylmethionine + PE-NMe2(22:0/18:0) => S-Adenosylhomocysteine + PC(22:0/18:0); catalysed by Phosphatidylethanolamine N-methyltransferase
7. Choline + Adenosine triphosphate => Phosphorylcholine + Adenosine diphosphate; catalysed by Choline/ethanolamine kinase (Chka)
8. Phosphorylcholine + Cytidine triphosphate + Hydrogen Ion => CDP-Choline + Pyrophosphate; catalysed by Choline-phosphate cytidylyltransferase (Pcyt1a)
9. CDP-Choline + DG(22:0/18:0/0:0) => Cytidine monophosphate + Hydrogen Ion + PC(22:0/18:0); catalysed by Choline/ethanolaminephosphotransferase
10. PS(22:0/18:0) => PE(22:0/18:0) + Carbon dioxide; catalysed by Phosphatidylserine decarboxylase

## References
PMID 8307580, PMID 7918629, PMID 9148929, PMID 15489334, PMID 21183079, PMID 9714798, PMID 10706593, PMID 19468303